Path2Models BMID000000142028: Dioxin degradation
Organism: Escherichia coli O157:H7 (strain TW14359 / EHEC)
9 reactions and 9 genes.
The model assigns no subsystems; reactions are grouped by the KEGG pathway of their KEGG reaction, so a group may be only a fragment of its pathway. Arrows are two-way because the pipeline did not curate directions.

- H2O + 2-Hydroxy-2,4-pentadienoate <-> 4-hydroxy-2-oxopentanoate in the intracellular. R02601 (EC 4.2.1.-, 4.2.1.80), encoded by ECSP_0414. KEGG R02601.
- pyruvate + acetaldehyde <-> 4-hydroxy-2-oxopentanoate in the intracellular. 4-hydroxy-2-oxopentanoate pyruvate-lyase (acetaldehyde-forming) (EC 4.1.3.39), encoded by ECSP_0416. KEGG R00750.
- H(+) + NADH(2-) + acetyl-CoA(4-) <-> CoA + acetaldehyde + NAD(+) in the intracellular. acetaldehyde:NAD+ oxidoreductase (CoA-acetylating) (EC 1.2.1.10), encoded by ECSP_0415 or ECSP_1631 or ECSP_3393. KEGG R00228.
- H(+) + NADH(2-) + biphenyl + dioxygen <-> (1S,2R)-3-phenylcyclohexa-3,5-diene-1,2-diol + NAD(+) in the intracellular. biphenyl,NADH2:oxygen oxidoreductase (2,3-hydroxylating) (EC 1.14.12.18), encoded by ECSP_3484 or ECSP_3486. KEGG R05263.
- H(+) + biphenyl + dioxygen + NADPH <-> (1S,2R)-3-phenylcyclohexa-3,5-diene-1,2-diol + NADP(+) in the intracellular. biphenyl,NADH:oxygen oxidoreductase (2,3-hydroxylating) (EC 1.14.12.18), encoded by ECSP_3484 or ECSP_3486. KEGG R05264.
- H(+) + dioxygen + NADPH + 4-chlorobiphenyl <-> NADP(+) + (1S,2R)-3-(4-chlorophenyl)cyclohexa-3,5-diene-1,2-diol in the intracellular. R05262 (EC 1.14.12.18), encoded by ECSP_3484 or ECSP_3486. KEGG R05262.
- H(+) + NADH(2-) + dioxygen + 4-chlorobiphenyl <-> (1S,2R)-3-(4-chlorophenyl)cyclohexa-3,5-diene-1,2-diol + NAD(+) in the intracellular. biphenyl,NADH:oxygen oxidoreductase (2,3-hydroxylating) (EC 1.14.12.18), encoded by ECSP_3484 or ECSP_3486. KEGG R05261.
- 2 H(+) + NADH(2-) + salicylate + dioxygen <-> CO(2) + catechol + H2O + NAD(+) in the intracellular. salicylate,NADH:oxygen oxidoreductase (1-hydroxylating, decarboxylating) (EC 1.14.13.1), encoded by ECSP_3013. KEGG R00818.
- (3E)-2-oxohex-3-enedioate <-> (3E)-2-oxohex-3-enedioate in the intracellular. R03966 (EC 5.3.2.-, 5.3.2.6), encoded by ECSP_1944. KEGG R03966.

Genes: ECSP_0416, ECSP_0414, ECSP_1944, ECSP_0415, ECSP_1631, ECSP_3393, ECSP_3484, ECSP_3486, ECSP_3013